Pathway: Lysine degradation - Pseudomonas sp. MRSN12121
KEGG pathway psem00310
Organism: Pseudomonas sp. MRSN12121 (Prokaryotes > Bacteria > other Gammaproteobacteria > Pseudomonas)
Derived from the reference map by orthology, which does not show that the pathway is active here.
Class: Metabolism > Amino acid metabolism

## Lysine degradation, bacteria, L-lysine => glutarate => succinate/acetyl-CoA (module M00957, complete in this genome)
(1) L-Lysine => 5-Aminopentanamide. L-Lysine + Oxygen <=> 5-Aminopentanamide + CO2 + H2O (R00449, EC 1.13.12.2). Catalysed by lysine 2-monooxygenase: TO66_12070, TO66_28745.
(2) 5-Aminopentanamide => 5-Aminopentanoate. 5-Aminopentanamide + H2O <=> 5-Aminopentanoate + Ammonia (R02273, EC 3.5.1.30). Catalysed by 5-aminopentanamidase: TO66_28750.
(3) 5-Aminopentanoate <=> 5-Oxopentanoate. 5-Aminopentanoate + 2-Oxoglutarate <=> 5-Oxopentanoate + L-Glutamate (R02274, EC 2.6.1.48). Catalysed by 4-aminobutyrate aminotransferase / (S)-3-amino-2-methylpropionate transaminase / 5-aminovalerate transaminase: TO66_24990; 5-aminovalerate/4-aminobutyrate aminotransferase: TO66_01020.
(4) 5-Oxopentanoate <=> Glutarate. 5-Oxopentanoate + NAD+ + H2O <=> Glutarate + NADH + H+ (R02401, EC 1.2.1.20). Catalysed by succinate-semialdehyde dehydrogenase / glutarate-semialdehyde dehydrogenase: gabD (TO66_01015), gabD (TO66_12095).
(5) Glutarate + 2-Oxoglutarate => (S)-2-Hydroxyglutarate + Succinate. Reaction R12216. No gene is listed for this step.
(6) (S)-2-Hydroxyglutarate => 2-Oxoglutarate. (S)-2-Hydroxyglutarate + Quinone <=> 2-Oxoglutarate + Hydroquinone (R12217, EC 1.1.5.13). Catalysed by (S)-2-hydroxyglutarate dehydrogenase: TO66_13985.
(7) From the product of step 4: Glutarate => Glutaryl-CoA. Glutarate + Succinyl-CoA <=> Glutaryl-CoA + Succinate (R13035, EC 2.8.3.-). Catalysed by glutaryl-CoA transferase: TO66_00590.
(8) Glutaryl-CoA => Crotonoyl-CoA. Glutaryl-CoA + Electron-transferring flavoprotein <=> Crotonoyl-CoA + Reduced electron-transferring flavoprotein + CO2 (R02488, EC 1.3.8.6). Catalysed by glutaryl-CoA dehydrogenase: TO66_00585, TO66_15645.
(9) Crotonoyl-CoA => (S)-3-Hydroxybutanoyl-CoA. (S)-3-Hydroxybutanoyl-CoA <=> Crotonoyl-CoA + H2O (R03026, EC 4.2.1.17). Catalysed by enoyl-CoA hydratase: TO66_01850, TO66_14700, TO66_14980; 3-hydroxyacyl-CoA dehydrogenase / enoyl-CoA hydratase / 3-hydroxybutyryl-CoA epimerase: TO66_09215; 3-hydroxyacyl-CoA dehydrogenase / enoyl-CoA hydratase / 3-hydroxybutyryl-CoA epimerase / enoyl-CoA isomerase: fadB (TO66_09930).
(10) (S)-3-Hydroxybutanoyl-CoA <=> Acetoacetyl-CoA. (S)-3-Hydroxybutanoyl-CoA + NAD+ <=> Acetoacetyl-CoA + NADH + H+ (R01975, EC 1.1.1.35). Catalysed by 3-hydroxyacyl-CoA dehydrogenase / enoyl-CoA hydratase / 3-hydroxybutyryl-CoA epimerase: TO66_09215; 3-hydroxyacyl-CoA dehydrogenase / enoyl-CoA hydratase / 3-hydroxybutyryl-CoA epimerase / enoyl-CoA isomerase: fadB.
(11) Acetoacetyl-CoA => Acetyl-CoA. 2 Acetyl-CoA <=> CoA + Acetoacetyl-CoA (R00238, EC 2.3.1.9). Catalysed by acetyl-CoA C-acetyltransferase: TO66_03375, TO66_09210, TO66_11545, TO66_14970, TO66_15630, TO66_18475, TO66_26795.

## Lysine degradation, bacteria, L-lysine => D-lysine => succinate (module M00960, partly present)
(1) L-Lysine <=> D-Lysine (R00460, EC 5.1.1.10). Catalysed by amino-acid racemase: TO66_14205.
(2) D-Lysine => 6-Amino-2-oxohexanoate. Reaction R13034. No gene is listed for this step.
(3) 6-Amino-2-oxohexanoate => Delta1-Piperideine-2-carboxylate. 6-Amino-2-oxohexanoate <=> Delta1-Piperideine-2-carboxylate + H2O (R04175). Non-enzymatic.
(4) Delta1-Piperideine-2-carboxylate => L-Pipecolate. L-Pipecolate + NADP+ <=> Delta1-Piperideine-2-carboxylate + NADPH + H+ (R02203, EC 1.5.1.21). Catalysed by delta1-piperideine-2-carboxylate reductase: TO66_07035, TO66_14500.
(5) L-Pipecolate => (S)-2,3,4,5-Tetrahydropyridine-2-carboxylate. (S)-2,3,4,5-Tetrahydropyridine-2-carboxylate <=> L-Pipecolate (R08414). Catalysed by L-pipecolate oxidase: TO66_02860.
(6) (S)-2,3,4,5-Tetrahydropyridine-2-carboxylate => L-2-Aminoadipate 6-semialdehyde. Reaction R02317. No gene is listed for this step.
(7) L-2-Aminoadipate 6-semialdehyde <=> L-2-Aminoadipate (R13037). Catalysed by L-aminoadipate-semialdehyde dehydrogenase: TO66_02855.
(8) L-2-Aminoadipate <=> 2-Oxoadipate. L-2-Aminoadipate + 2-Oxoglutarate <=> 2-Oxoadipate + L-Glutamate (R01939, EC 2.6.1.39). Catalysed by 2-aminoadipate transaminase: TO66_25475.
(9) 2-Oxoadipate => (R)-2-Hydroxyglutarate. 2-Oxoadipate + Oxygen <=> (R)-2-Hydroxyglutarate + CO2 (R13011, EC 1.13.11.93). Catalysed by 2-oxoadipate dioxygenase/decarboxylase: TO66_11225.
(10) (R)-2-Hydroxyglutarate <=> 2-Oxoglutarate (R13036, EC 1.1.-.-). Catalysed by (R)-2-hydroxyglutarate dehydrogenase: TO66_15915.
(11) 2-Oxoglutarate => Succinate. Reaction R12216. No gene is listed for this step.

## Further reactions
  [Dihydrolipoyllysine-residue succinyltransferase] S-glutaryldihydrolipoyllysine => Glutaryl-CoA. Glutaryl-CoA + Enzyme N6-(dihydrolipoyl)lysine <=> CoA + [Dihydrolipoyllysine-residue succinyltransferase] S-glutaryldihydrolipoyllysine (R02571, EC 2.3.1.61). Catalysed by 2-oxoglutarate dehydrogenase E2 component (dihydrolipoamide succinyltransferase): TO66_08555.
  Enzyme N6-(dihydrolipoyl)lysine => Enzyme N6-(lipoyl)lysine. Enzyme N6-(dihydrolipoyl)lysine + NAD+ <=> Enzyme N6-(lipoyl)lysine + NADH + H+ (R07618, EC 1.8.1.4). Catalysed by dihydrolipoyl dehydrogenase: TO66_08560, TO66_12325, TO66_31455.
  5-Aminopentanal => 5-Aminopentanoate. 5-Aminopentanal + NAD+ + H2O <=> 5-Aminopentanoate + NADH + H+ (R12215, EC 1.2.1.19). Catalysed by aminobutyraldehyde dehydrogenase: TO66_05625, TO66_05650.
  4-Trimethylammoniobutanal => 4-Trimethylammoniobutanoate. 4-Trimethylammoniobutanal + NAD+ + H2O <=> 4-Trimethylammoniobutanoate + NADH + H+ (R03283, EC 1.2.1.3). Catalysed by aldehyde dehydrogenase (NAD+): TO66_13025, TO66_13295, TO66_15675.
  4-Trimethylammoniobutanoate => Carnitine. 4-Trimethylammoniobutanoate + 2-Oxoglutarate + Oxygen <=> Carnitine + Succinate + CO2 (R02397, EC 1.14.11.1). Catalysed by gamma-butyrobetaine dioxygenase: TO66_29120.

## Modules complete in this genome
  Lysine degradation, bacteria, L-lysine => glutarate => succinate/acetyl-CoA (M00957)
